# Folate biosynthesis - Actinomyces sp. zg-332
KEGG pathway actm00790
Organism: Actinomyces sp. zg-332 (Prokaryotes > Bacteria > Actinomycetota > Actinomyces)
Genes are placed on KEGG's reference pathway by orthology. The organism may not use every step.
Class: Metabolism > Metabolism of cofactors and vitamins

Reactions
  GTP => Formamidopyrimidine nucleoside triphosphate. GTP + H2O <=> Formamidopyrimidine nucleoside triphosphate (R00428, EC 3.5.4.16). Catalysed by GTP cyclohydrolase IA: folE (HCQ94_05655).
  Formamidopyrimidine nucleoside triphosphate => 2,5-Diaminopyrimidine nucleoside triphosphate. Formamidopyrimidine nucleoside triphosphate + H2O <=> 2,5-Diaminopyrimidine nucleoside triphosphate + Formate (R05046, EC 3.5.4.16). Catalysed by GTP cyclohydrolase IA: folE.
  2,5-Diaminopyrimidine nucleoside triphosphate <=> 2,5-Diamino-6-(5'-triphosphoryl-3',4'-trihydroxy-2'-oxopentyl)-amino-4-oxopyrimidine (R05048, EC 3.5.4.16). Catalysed by GTP cyclohydrolase IA: folE.
  2,5-Diamino-6-(5'-triphosphoryl-3',4'-trihydroxy-2'-oxopentyl)-amino-4-oxopyrimidine => 7,8-Dihydroneopterin 3'-triphosphate. 7,8-Dihydroneopterin 3'-triphosphate + H2O <=> 2,5-Diamino-6-(5'-triphosphoryl-3',4'-trihydroxy-2'-oxopentyl)-amino-4-oxopyrimidine (R04639, EC 3.5.4.16). Catalysed by GTP cyclohydrolase IA: folE.
  6-(Hydroxymethyl)-7,8-dihydropterin => Dihydropteroate. 6-(Hydroxymethyl)-7,8-dihydropterin + 4-Aminobenzoate <=> Dihydropteroate + H2O (R03066, EC 2.5.1.15). Catalysed by dihydropteroate synthase: folP (HCQ94_05650).
  6-Hydroxymethyl-7,8-dihydropterin diphosphate => Dihydropteroate. 6-Hydroxymethyl-7,8-dihydropterin diphosphate + 4-Aminobenzoate <=> Diphosphate + Dihydropteroate (R03067, EC 2.5.1.15). Catalysed by dihydropteroate synthase: folP.
  Dihydropteroate => Dihydrofolate. ATP + Dihydropteroate + L-Glutamate <=> ADP + Orthophosphate + Dihydrofolate (R02237, EC 6.3.2.12, 6.3.2.17). Catalysed by dihydrofolate synthase / folylpolyglutamate synthase: HCQ94_03595.
  Adenylated molybdopterin => Molybdoenzyme molybdenum cofactor. Adenylated molybdopterin + Molybdate <=> Molybdoenzyme molybdenum cofactor + AMP + H2O (R09735, EC 2.10.1.1). Catalysed by molybdopterin molybdotransferase: HCQ94_01200.
  Tetrahydrofolate <=> THF-L-glutamate. ATP + Tetrahydrofolate + L-Glutamate <=> ADP + Orthophosphate + THF-L-glutamate (R00942, EC 6.3.2.17). Catalysed by dihydrofolate synthase / folylpolyglutamate synthase: HCQ94_03595.
  THF-polyglutamate <=> THF-polyglutamate. ATP + THF-polyglutamate(n) + L-Glutamate <=> ADP + Orthophosphate + THF-polyglutamate(n+1) (R04241, EC 6.3.2.17). Catalysed by dihydrofolate synthase / folylpolyglutamate synthase: HCQ94_03595.
